# Biosynthesis of amino acids - Melittangium boletus
KEGG pathway mbd01230
Organism: Melittangium boletus (Prokaryotes > Bacteria > Myxococcota > Melittangium)
Projected from a reference pathway through KEGG orthologs, so not all of it need apply to this organism.
Only part of this genome's gene assignments is listed here.
Class: Pathway map

This map presents a modular architecture of the biosynthesis pathways of twenty amino acids, which may be viewed as consisting of the core part and its extensions. The core part is the KEGG module for conversion of three-carbon compounds from glyceraldehyde-3P to pyruvate, together with the pathways around serine and glycine. This KEGG module is the most conserved one in the KEGG MODULE database and is found in almost all the completely sequenced genomes. The extensions are the pathways containing the reaction modules RM001, RM033, RM032, and RM002 for biosynthesis of branched-chain amino acids (left) and basic amino acids (bottom), and the pathways for biosynthesis of histidine and aromatic amino acids (top right). It is interesting to note that the so-called essential amino acids that cannot be synthesized in human and other organisms generally appear in these extensions. Furthermore, the bottom extension of basic amino acids appears to be most divergent containing multiple pathways for lysine biosynthesis and multiple gene sets for arginine biosynthesis.

Valine/isoleucine biosynthesis, pyruvate => valine / 2-oxobutanoate => isoleucine (module M00019, complete in this genome):
1. Pyruvate => (S)-2-Acetolactate. (S)-2-Acetolactate + CO2 <=> 2 Pyruvate (R00226, EC 2.2.1.6). Catalysed by acetolactate synthase I/II/III large subunit: MEBOL_004290; acetolactate synthase I/III small subunit: MEBOL_004289.
2. (S)-2-Acetolactate <=> 3-Hydroxy-3-methyl-2-oxobutanoic acid (R05071, EC 1.1.1.86). Catalysed by ketol-acid reductoisomerase: MEBOL_002893, MEBOL_004287.
3. 3-Hydroxy-3-methyl-2-oxobutanoic acid => (R)-2,3-Dihydroxy-3-methylbutanoate. (R)-2,3-Dihydroxy-3-methylbutanoate + NADP+ <=> 3-Hydroxy-3-methyl-2-oxobutanoic acid + NADPH + H+ (R04440, EC 1.1.1.86). Catalysed by ketol-acid reductoisomerase: MEBOL_002893, MEBOL_004287.
Alternative to steps 2-3: (S)-2-Acetolactate => (R)-2,3-Dihydroxy-3-methylbutanoate. (R)-2,3-Dihydroxy-3-methylbutanoate + NADP+ <=> (S)-2-Acetolactate + NADPH + H+ (R04439, EC 1.1.1.86). Catalysed by ketol-acid reductoisomerase: MEBOL_002893, MEBOL_004287.
4. (R)-2,3-Dihydroxy-3-methylbutanoate => 3-Methyl-2-oxobutanoic acid. (R)-2,3-Dihydroxy-3-methylbutanoate <=> 3-Methyl-2-oxobutanoic acid + H2O (R04441, EC 4.2.1.9). Catalysed by dihydroxy-acid dehydratase: MEBOL_001085.
5. 3-Methyl-2-oxobutanoic acid <=> L-Valine. L-Valine + 2-Oxoglutarate <=> 3-Methyl-2-oxobutanoic acid + L-Glutamate (R01214, EC 2.6.1.42). Catalysed by branched-chain amino acid aminotransferase: MEBOL_000187, MEBOL_003207, MEBOL_004288, MEBOL_005160.
6. New starting compound: 2-Oxobutanoate => (S)-2-Aceto-2-hydroxybutanoate. Pyruvate + 2-Oxobutanoate <=> (S)-2-Aceto-2-hydroxybutanoate + CO2 (R08648, EC 2.2.1.6). Catalysed by acetolactate synthase I/II/III large subunit: MEBOL_004290; acetolactate synthase I/III small subunit: MEBOL_004289.
7. (S)-2-Aceto-2-hydroxybutanoate <=> (R)-3-Hydroxy-3-methyl-2-oxopentanoate (R05069, EC 1.1.1.86). Catalysed by ketol-acid reductoisomerase: MEBOL_002893, MEBOL_004287.
8. (R)-3-Hydroxy-3-methyl-2-oxopentanoate => (R)-2,3-Dihydroxy-3-methylpentanoate. (R)-2,3-Dihydroxy-3-methylpentanoate + NADP+ <=> (R)-3-Hydroxy-3-methyl-2-oxopentanoate + NADPH + H+ (R05068, EC 1.1.1.86). Catalysed by ketol-acid reductoisomerase: MEBOL_002893, MEBOL_004287.
9. (R)-2,3-Dihydroxy-3-methylpentanoate => (S)-3-Methyl-2-oxopentanoic acid. (R)-2,3-Dihydroxy-3-methylpentanoate <=> (S)-3-Methyl-2-oxopentanoic acid + H2O (R05070, EC 4.2.1.9). Catalysed by dihydroxy-acid dehydratase: MEBOL_001085.
10. (S)-3-Methyl-2-oxopentanoic acid <=> L-Isoleucine. L-Isoleucine + 2-Oxoglutarate <=> (S)-3-Methyl-2-oxopentanoic acid + L-Glutamate (R02199, EC 2.6.1.42). Catalysed by branched-chain amino acid aminotransferase: MEBOL_000187, MEBOL_003207, MEBOL_004288, MEBOL_005160.

Lysine biosynthesis, succinyl-DAP pathway, aspartate => lysine (module M00016, complete in this genome):
1. L-Aspartate => 4-Phospho-L-aspartate. ATP + L-Aspartate <=> ADP + 4-Phospho-L-aspartate (R00480, EC 2.7.2.4). Catalysed by aspartate kinase: MEBOL_005896, MEBOL_006725.
2. 4-Phospho-L-aspartate => L-Aspartate 4-semialdehyde. L-Aspartate 4-semialdehyde + Orthophosphate + NADP+ <=> 4-Phospho-L-aspartate + NADPH + H+ (R02291, EC 1.2.1.11). Catalysed by aspartate-semialdehyde dehydrogenase: MEBOL_000116, MEBOL_000757.
3. L-Aspartate 4-semialdehyde => (2S,4S)-4-Hydroxy-2,3,4,5-tetrahydrodipicolinate. L-Aspartate 4-semialdehyde + Pyruvate <=> (2S,4S)-4-Hydroxy-2,3,4,5-tetrahydrodipicolinate + H2O (R10147, EC 4.3.3.7). Catalysed by 4-hydroxy-tetrahydrodipicolinate synthase: MEBOL_001625.
4. (2S,4S)-4-Hydroxy-2,3,4,5-tetrahydrodipicolinate => 2,3,4,5-Tetrahydrodipicolinate. 2,3,4,5-Tetrahydrodipicolinate + NAD+ + H2O <=> (2S,4S)-4-Hydroxy-2,3,4,5-tetrahydrodipicolinate + NADH + H+ (R04198, EC 1.17.1.8). Catalysed by 4-hydroxy-tetrahydrodipicolinate reductase: MEBOL_001624. Alternatively: 2,3,4,5-Tetrahydrodipicolinate + NADP+ + H2O <=> (2S,4S)-4-Hydroxy-2,3,4,5-tetrahydrodipicolinate + NADPH + H+ (R04199, EC 1.17.1.8). Catalysed by 4-hydroxy-tetrahydrodipicolinate reductase: MEBOL_001624.
5. 2,3,4,5-Tetrahydrodipicolinate => N-Succinyl-2-L-amino-6-oxoheptanedioate. Succinyl-CoA + 2,3,4,5-Tetrahydrodipicolinate + H2O <=> CoA + N-Succinyl-2-L-amino-6-oxoheptanedioate (R04365, EC 2.3.1.117). Catalysed by 2,3,4,5-tetrahydropyridine-2,6-dicarboxylate N-succinyltransferase: MEBOL_002526.
6. N-Succinyl-2-L-amino-6-oxoheptanedioate => N-Succinyl-LL-2,6-diaminoheptanedioate. N-Succinyl-LL-2,6-diaminoheptanedioate + 2-Oxoglutarate <=> N-Succinyl-2-L-amino-6-oxoheptanedioate + L-Glutamate (R04475, EC 2.6.1.17). Catalysed by acetylornithine/N-succinyldiaminopimelate aminotransferase: MEBOL_000166; N-succinyldiaminopimelate aminotransferase: MEBOL_005122, MEBOL_007337.
7. N-Succinyl-LL-2,6-diaminoheptanedioate => LL-2,6-Diaminoheptanedioate. N-Succinyl-LL-2,6-diaminoheptanedioate + H2O <=> Succinate + LL-2,6-Diaminoheptanedioate (R02734, EC 3.5.1.18). Catalysed by succinyl-diaminopimelate desuccinylase: MEBOL_002524.
8. LL-2,6-Diaminoheptanedioate <=> meso-2,6-Diaminoheptanedioate (R02735, EC 5.1.1.7). Catalysed by diaminopimelate epimerase: MEBOL_005697.
9. meso-2,6-Diaminoheptanedioate => L-Lysine. meso-2,6-Diaminoheptanedioate <=> L-Lysine + CO2 (R00451, EC 4.1.1.20). Catalysed by diaminopimelate decarboxylase: MEBOL_001626, MEBOL_006697.

Histidine biosynthesis, PRPP => histidine (module M00026, complete in this genome):
1. 5-Phospho-alpha-D-ribose 1-diphosphate => 1-(5-Phospho-D-ribosyl)-ATP. 1-(5-Phospho-D-ribosyl)-ATP + Diphosphate <=> ATP + 5-Phospho-alpha-D-ribose 1-diphosphate (R01071, EC 2.4.2.17). Catalysed by ATP phosphoribosyltransferase: MEBOL_006184.
2. 1-(5-Phospho-D-ribosyl)-ATP => Phosphoribosyl-AMP. 1-(5-Phospho-D-ribosyl)-ATP + H2O <=> Phosphoribosyl-AMP + Diphosphate (R04035, EC 3.6.1.31). Catalysed by phosphoribosyl-AMP cyclohydrolase / phosphoribosyl-ATP pyrophosphohydrolase: MEBOL_006192.
3. Phosphoribosyl-AMP => 5-(5-Phospho-D-ribosylaminoformimino)-1-(5-phosphoribosyl)-imidazole-4-carboxamide. Phosphoribosyl-AMP + H2O <=> 5-(5-Phospho-D-ribosylaminoformimino)-1-(5-phosphoribosyl)-imidazole-4-carboxamide (R04037, EC 3.5.4.19). Catalysed by phosphoribosyl-AMP cyclohydrolase / phosphoribosyl-ATP pyrophosphohydrolase: MEBOL_006192.
4. 5-(5-Phospho-D-ribosylaminoformimino)-1-(5-phosphoribosyl)-imidazole-4-carboxamide <=> N-(5'-Phospho-D-1'-ribulosylformimino)-5-amino-1-(5''-phospho-D-ribosyl)-4-imidazolecarboxamide (R04640, EC 5.3.1.16). Catalysed by phosphoribosylformimino-5-aminoimidazole carboxamide ribotide isomerase: MEBOL_006188.
5. N-(5'-Phospho-D-1'-ribulosylformimino)-5-amino-1-(5''-phospho-D-ribosyl)-4-imidazolecarboxamide => D-erythro-1-(Imidazol-4-yl)glycerol 3-phosphate. N-(5'-Phospho-D-1'-ribulosylformimino)-5-amino-1-(5''-phospho-D-ribosyl)-4-imidazolecarboxamide + L-Glutamine <=> D-erythro-1-(Imidazol-4-yl)glycerol 3-phosphate + 1-(5'-Phosphoribosyl)-5-amino-4-imidazolecarboxamide + L-Glutamate (R04558, EC 4.3.2.10). Catalysed by imidazole glycerol-phosphate synthase subunit HisF: MEBOL_006190; imidazole glycerol-phosphate synthase subunit HisH: MEBOL_006187.
6. D-erythro-1-(Imidazol-4-yl)glycerol 3-phosphate => 3-(Imidazol-4-yl)-2-oxopropyl phosphate. D-erythro-1-(Imidazol-4-yl)glycerol 3-phosphate <=> 3-(Imidazol-4-yl)-2-oxopropyl phosphate + H2O (R03457, EC 4.2.1.19). Catalysed by imidazoleglycerol-phosphate dehydratase: MEBOL_006189.
7. 3-(Imidazol-4-yl)-2-oxopropyl phosphate => L-Histidinol phosphate. L-Histidinol phosphate + 2-Oxoglutarate <=> 3-(Imidazol-4-yl)-2-oxopropyl phosphate + L-Glutamate (R03243, EC 2.6.1.9). Catalysed by histidinol-phosphate aminotransferase: MEBOL_006186, MEBOL_006443.
8. L-Histidinol phosphate => L-Histidinol. L-Histidinol phosphate + H2O <=> L-Histidinol + Orthophosphate (R03013, EC 3.1.3.15). Catalysed by histidinol-phosphatase: MEBOL_006191.
9. L-Histidinol => L-Histidinal. L-Histidinol + NAD+ <=> L-Histidinal + NADH + H+ (R03012, EC 1.1.1.23). Catalysed by histidinol dehydrogenase: MEBOL_006185.
10. L-Histidinal => L-Histidine. L-Histidinal + H2O + NAD+ <=> L-Histidine + NADH + H+ (R01163, EC 1.1.1.23). Catalysed by histidinol dehydrogenase: MEBOL_006185.

Tryptophan biosynthesis, chorismate => tryptophan (module M00023, complete in this genome):
1. Chorismate => Anthranilate. Chorismate + Ammonia <=> Anthranilate + Pyruvate + H2O (R00985, EC 4.1.3.27). Catalysed by anthranilate synthase component I: MEBOL_001849; anthranilate synthase component II: MEBOL_001848. Alternatively: Chorismate + L-Glutamine <=> Anthranilate + Pyruvate + L-Glutamate (R00986, EC 4.1.3.27). Catalysed by anthranilate synthase component I: MEBOL_001849; anthranilate synthase component II: MEBOL_001848.
2. Anthranilate => N-(5-Phospho-D-ribosyl)anthranilate. N-(5-Phospho-D-ribosyl)anthranilate + Diphosphate <=> Anthranilate + 5-Phospho-alpha-D-ribose 1-diphosphate (R01073, EC 2.4.2.18). Catalysed by anthranilate phosphoribosyltransferase: MEBOL_001812.
3. N-(5-Phospho-D-ribosyl)anthranilate <=> 1-(2-Carboxyphenylamino)-1-deoxy-D-ribulose 5-phosphate (R03509, EC 5.3.1.24). Catalysed by phosphoribosylanthranilate isomerase: MEBOL_001814.
4. 1-(2-Carboxyphenylamino)-1-deoxy-D-ribulose 5-phosphate => Indoleglycerol phosphate. 1-(2-Carboxyphenylamino)-1-deoxy-D-ribulose 5-phosphate <=> Indoleglycerol phosphate + CO2 + H2O (R03508, EC 4.1.1.48). Catalysed by indole-3-glycerol phosphate synthase: MEBOL_001813.
5. Indoleglycerol phosphate => L-Tryptophan. L-Serine + Indoleglycerol phosphate <=> L-Tryptophan + D-Glyceraldehyde 3-phosphate + H2O (R02722, EC 4.2.1.20). Catalysed by tryptophan synthase alpha chain: MEBOL_001816; tryptophan synthase beta chain: MEBOL_001815.

Ornithine biosynthesis, glutamate => ornithine (module M00028, complete in this genome):
1. L-Glutamate => N-Acetyl-L-glutamate. Acetyl-CoA + L-Glutamate <=> CoA + N-Acetyl-L-glutamate (R00259, EC 2.3.1.1). Catalysed by glutamate N-acetyltransferase / amino-acid N-acetyltransferase: MEBOL_005042, MEBOL_007697.
2. N-Acetyl-L-glutamate => N-Acetyl-L-glutamate 5-phosphate. ATP + N-Acetyl-L-glutamate <=> ADP + N-Acetyl-L-glutamate 5-phosphate (R02649, EC 2.7.2.8). Catalysed by acetylglutamate kinase: MEBOL_007697, MEBOL_002072.
3. N-Acetyl-L-glutamate 5-phosphate => N-Acetyl-L-glutamate 5-semialdehyde. N-Acetyl-L-glutamate 5-semialdehyde + Orthophosphate + NADP+ <=> N-Acetyl-L-glutamate 5-phosphate + NADPH + H+ (R03443, EC 1.2.1.38). Catalysed by N-acetyl-gamma-glutamyl-phosphate reductase: MEBOL_007696.
4. N-Acetyl-L-glutamate 5-semialdehyde => N-Acetylornithine. N-Acetylornithine + 2-Oxoglutarate <=> N-Acetyl-L-glutamate 5-semialdehyde + L-Glutamate (R02283, EC 2.6.1.11). Catalysed by acetylornithine/N-succinyldiaminopimelate aminotransferase: MEBOL_000166.
5. N-Acetylornithine => L-Ornithine. N-Acetylornithine + H2O <=> Acetate + L-Ornithine (R00669, EC 3.5.1.16). Catalysed by acetylornithine deacetylase: MEBOL_004451, MEBOL_006308. Alternatively: N-Acetylornithine + L-Glutamate <=> L-Ornithine + N-Acetyl-L-glutamate (R02282, EC 2.3.1.35). Catalysed by glutamate N-acetyltransferase / amino-acid N-acetyltransferase: MEBOL_005042, MEBOL_007697.

Glycolysis, core module involving three-carbon compounds (module M00002, complete in this genome):
1. Glycerone phosphate <=> D-Glyceraldehyde 3-phosphate. D-Glyceraldehyde 3-phosphate <=> Glycerone phosphate (R01015, EC 5.3.1.1). Catalysed by triosephosphate isomerase (TIM): MEBOL_000340.
2. D-Glyceraldehyde 3-phosphate <=> 3-Phospho-D-glyceroyl phosphate. D-Glyceraldehyde 3-phosphate + Orthophosphate + NAD+ <=> 3-Phospho-D-glyceroyl phosphate + NADH + H+ (R01061, EC 1.2.1.12). Catalysed by glyceraldehyde 3-phosphate dehydrogenase (phosphorylating): MEBOL_000342.
3. 3-Phospho-D-glyceroyl phosphate <=> 3-Phospho-D-glycerate. ATP + 3-Phospho-D-glycerate <=> ADP + 3-Phospho-D-glyceroyl phosphate (R01512, EC 2.7.2.3). Catalysed by phosphoglycerate kinase: MEBOL_000341.
4. 3-Phospho-D-glycerate <=> 2-Phospho-D-glycerate. 2-Phospho-D-glycerate <=> 3-Phospho-D-glycerate (R01518, EC 5.4.2.11, 5.4.2.12). Catalysed by 2,3-bisphosphoglycerate-dependent phosphoglycerate mutase: MEBOL_002651; 2,3-bisphosphoglycerate-independent phosphoglycerate mutase: MEBOL_000474.
5. 2-Phospho-D-glycerate <=> Phosphoenolpyruvate. 2-Phospho-D-glycerate <=> Phosphoenolpyruvate + H2O (R00658, EC 4.2.1.11). Catalysed by enolase 1/2/3: MEBOL_007902.
6. Phosphoenolpyruvate => Pyruvate. ATP + Pyruvate <=> ADP + Phosphoenolpyruvate (R00200, EC 2.7.1.40). Catalysed by pyruvate kinase: MEBOL_001936, MEBOL_006847.

Threonine biosynthesis, aspartate => homoserine => threonine (module M00018, complete in this genome):
1. L-Aspartate => 4-Phospho-L-aspartate. Reaction R00480 (MEBOL_005896, MEBOL_006725), as in step 1 of module M00016.
2. 4-Phospho-L-aspartate => L-Aspartate 4-semialdehyde. Reaction R02291 (MEBOL_000116, MEBOL_000757), as in step 2 of module M00016.
3. L-Aspartate 4-semialdehyde => L-Homoserine. L-Homoserine + NAD+ <=> L-Aspartate 4-semialdehyde + NADH + H+ (R01773, EC 1.1.1.3). Catalysed by homoserine dehydrogenase: MEBOL_006329. Alternatively: L-Homoserine + NADP+ <=> L-Aspartate 4-semialdehyde + NADPH + H+ (R01775, EC 1.1.1.3). Catalysed by homoserine dehydrogenase: MEBOL_006329.
4. L-Homoserine => O-Phospho-L-homoserine. ATP + L-Homoserine <=> ADP + O-Phospho-L-homoserine (R01771, EC 2.7.1.39). Catalysed by homoserine kinase type II: MEBOL_000794.
5. O-Phospho-L-homoserine => L-Threonine. O-Phospho-L-homoserine + H2O <=> L-Threonine + Orthophosphate (R01466, EC 4.2.3.1). Catalysed by threonine synthase: MEBOL_006639.

Pentose phosphate pathway, non-oxidative phase, fructose-6P => ribose-5P (module M00007, complete in this genome):
1. D-Fructose 6-phosphate + D-Glyceraldehyde 3-phosphate <=> D-Erythrose 4-phosphate + D-Xylulose 5-phosphate (R01067, EC 2.2.1.1). Catalysed by transketolase: MEBOL_003005.
2. D-Erythrose 4-phosphate + D-Fructose 6-phosphate <=> Sedoheptulose 7-phosphate + D-Glyceraldehyde 3-phosphate. Sedoheptulose 7-phosphate + D-Glyceraldehyde 3-phosphate <=> D-Erythrose 4-phosphate + D-Fructose 6-phosphate (R08575, EC 2.2.1.2). Catalysed by transaldolase: MEBOL_001617.
3. Sedoheptulose 7-phosphate + D-Glyceraldehyde 3-phosphate <=> D-Ribose 5-phosphate + D-Xylulose 5-phosphate (R01641, EC 2.2.1.1). Catalysed by transketolase: MEBOL_003005.
4. D-Xylulose 5-phosphate <=> D-Ribulose 5-phosphate. D-Ribulose 5-phosphate <=> D-Xylulose 5-phosphate (R01529, EC 5.1.3.1). Catalysed by ribulose-phosphate 3-epimerase: MEBOL_001934.
5. D-Ribulose 5-phosphate <=> D-Ribose 5-phosphate. D-Ribose 5-phosphate <=> D-Ribulose 5-phosphate (R01056, EC 5.3.1.6). Catalysed by ribose 5-phosphate isomerase A: MEBOL_004494; ribose 5-phosphate isomerase B: MEBOL_005967.

Serine biosynthesis, glycerate-3P => serine (module M00020, complete in this genome):
1. 3-Phospho-D-glycerate <=> 3-Phosphonooxypyruvate. 3-Phospho-D-glycerate + NAD+ <=> 3-Phosphonooxypyruvate + NADH + H+ (R01513, EC 1.1.1.95). Catalysed by D-3-phosphoglycerate dehydrogenase / 2-oxoglutarate reductase: MEBOL_002018.
2. 3-Phosphonooxypyruvate <=> O-Phospho-L-serine. O-Phospho-L-serine + 2-Oxoglutarate <=> 3-Phosphonooxypyruvate + L-Glutamate (R04173, EC 2.6.1.52). Catalysed by phosphoserine aminotransferase: MEBOL_005854.
3. O-Phospho-L-serine => L-Serine. O-Phospho-L-serine + H2O <=> L-Serine + Orthophosphate (R00582, EC 3.1.3.3). Catalysed by phosphoserine phosphatase: MEBOL_004530.

Citrate cycle, first carbon oxidation, oxaloacetate => 2-oxoglutarate (module M00010, complete in this genome):
1. Oxaloacetate + Acetyl-CoA => Citrate. Citrate + CoA <=> Acetyl-CoA + H2O + Oxaloacetate (R00351, EC 2.3.3.1). Catalysed by citrate synthase: MEBOL_003907, MEBOL_006850.
2. Citrate => Isocitrate. Citrate <=> cis-Aconitate + H2O (R01325, EC 4.2.1.3). Catalysed by aconitate hydratase: MEBOL_004872. Then: Isocitrate <=> cis-Aconitate + H2O (R01900, EC 4.2.1.3). Catalysed by aconitate hydratase: MEBOL_004872. Alternatively: Citrate <=> Isocitrate (R01324, EC 4.2.1.3). Catalysed by aconitate hydratase: MEBOL_004872.
3. Isocitrate => 2-Oxoglutarate. Isocitrate + NADP+ <=> Oxalosuccinate + NADPH + H+ (R01899, EC 1.1.1.42). Catalysed by isocitrate dehydrogenase: MEBOL_006869. Then: Oxalosuccinate <=> 2-Oxoglutarate + CO2 (R00268, EC 1.1.1.42). Catalysed by isocitrate dehydrogenase: MEBOL_006869. Alternatively: Isocitrate + NADP+ <=> 2-Oxoglutarate + CO2 + NADPH + H+ (R00267, EC 1.1.1.42). Catalysed by isocitrate dehydrogenase: MEBOL_006869.

Proline biosynthesis, glutamate => proline (module M00015, complete in this genome):
1. L-Glutamate => L-Glutamyl 5-phosphate. ATP + L-Glutamate <=> ADP + L-Glutamyl 5-phosphate (R00239, EC 2.7.2.11). Catalysed by glutamate 5-kinase: MEBOL_004861.
2. L-Glutamyl 5-phosphate => L-Glutamate 5-semialdehyde. L-Glutamate 5-semialdehyde + Orthophosphate + NADP+ <=> L-Glutamyl 5-phosphate + NADPH + H+ (R03313, EC 1.2.1.41). Catalysed by glutamate-5-semialdehyde dehydrogenase: MEBOL_004696.
3. L-Glutamate 5-semialdehyde => (S)-1-Pyrroline-5-carboxylate. L-Glutamate 5-semialdehyde <=> (S)-1-Pyrroline-5-carboxylate + H2O (R03314). Non-enzymatic.
4. (S)-1-Pyrroline-5-carboxylate => L-Proline. L-Proline + NADP+ <=> (S)-1-Pyrroline-5-carboxylate + NADPH + H+ (R01251, EC 1.5.1.2). Catalysed by pyrroline-5-carboxylate reductase: MEBOL_000066.

Arginine biosynthesis, ornithine => arginine (module M00844, complete in this genome):
1. Carbamoyl phosphate + L-Ornithine => L-Citrulline. Carbamoyl phosphate + L-Ornithine <=> Orthophosphate + L-Citrulline (R01398, EC 2.1.3.3). Catalysed by ornithine carbamoyltransferase: MEBOL_007700.
2. L-Citrulline + L-Aspartate => N-(L-Arginino)succinate. ATP + L-Citrulline + L-Aspartate <=> AMP + Diphosphate + N-(L-Arginino)succinate (R01954, EC 6.3.4.5). Catalysed by argininosuccinate synthase: MEBOL_007775.
3. N-(L-Arginino)succinate => L-Arginine + Fumarate. N-(L-Arginino)succinate <=> Fumarate + L-Arginine (R01086, EC 4.3.2.1). Catalysed by argininosuccinate lyase: MEBOL_007699, MEBOL_007805.

Cysteine biosynthesis, serine => cysteine (module M00021, complete in this genome):
1. L-Serine => O-Acetyl-L-serine. L-Serine + Acetyl-CoA <=> O-Acetyl-L-serine + CoA (R00586, EC 2.3.1.30). Catalysed by serine O-acetyltransferase: MEBOL_000934, MEBOL_007763.
2. O-Acetyl-L-serine + Hydrogen sulfide => L-Cysteine. O-Acetyl-L-serine + Hydrogen sulfide <=> L-Cysteine + Acetate (R00897, EC 2.5.1.47). Catalysed by cysteine synthase: MEBOL_000935, MEBOL_003654.

Cysteine biosynthesis, homocysteine + serine => cysteine (module M00338, complete in this genome):
1. L-Serine + L-Homocysteine => L-Cystathionine. L-Serine + L-Homocysteine <=> L-Cystathionine + H2O (R01290, EC 4.2.1.22). Catalysed by cystathionine beta-synthase: MEBOL_000648, MEBOL_001204.
2. L-Cystathionine => L-Cysteine. L-Cystathionine + H2O <=> L-Cysteine + Ammonia + 2-Oxobutanoate (R01001, EC 4.4.1.1). Catalysed by cystathionine gamma-lyase: MEBOL_001210.

Methionine biosynthesis, aspartate => homoserine => methionine (module M00017, partly present):
1. L-Aspartate => 4-Phospho-L-aspartate. Reaction R00480 (MEBOL_005896, MEBOL_006725), as in step 1 of module M00016.
2. 4-Phospho-L-aspartate => L-Aspartate 4-semialdehyde. Reaction R02291 (MEBOL_000116, MEBOL_000757), as in step 2 of module M00016.
3. L-Aspartate 4-semialdehyde => L-Homoserine. Reaction R01773 (MEBOL_006329), as in step 3 of module M00018. Alternatively: Reaction R01775 (MEBOL_006329), as in step 3 of module M00018.
4. L-Homoserine => O-Succinyl-L-homoserine. Succinyl-CoA + L-Homoserine <=> CoA + O-Succinyl-L-homoserine (R01777, EC 2.3.1.46). Catalysed by homoserine O-acetyltransferase/O-succinyltransferase: MEBOL_001594.
5. O-Succinyl-L-homoserine => L-Cystathionine. O-Succinyl-L-homoserine + L-Cysteine <=> L-Cystathionine + Succinate (R03260, EC 2.5.1.48). Catalysed by cystathionine gamma-synthase: MEBOL_000916.
6. From the product of step 3: L-Homoserine => O-Phospho-L-homoserine. Reaction R01771 (MEBOL_000794), as in step 4 of module M00018.
7. O-Phospho-L-homoserine => L-Cystathionine. Reaction R13363.
8. L-Cystathionine => L-Homocysteine. Reaction R01286.
9. L-Homocysteine => L-Methionine. 5-Methyltetrahydrofolate + L-Homocysteine <=> Tetrahydrofolate + L-Methionine (R00946, EC 2.1.1.13). Catalysed by 5-methyltetrahydrofolate--homocysteine methyltransferase: MEBOL_000021, MEBOL_000022.

Shikimate pathway, phosphoenolpyruvate + erythrose-4P => chorismate (module M00022, partly present):
1. Phosphoenolpyruvate + D-Erythrose 4-phosphate => 2-Dehydro-3-deoxy-D-arabino-heptonate 7-phosphate. Phosphoenolpyruvate + D-Erythrose 4-phosphate + H2O <=> 2-Dehydro-3-deoxy-D-arabino-heptonate 7-phosphate + Orthophosphate (R01826, EC 2.5.1.54). Catalysed by 3-deoxy-7-phosphoheptulonate synthase: MEBOL_000740, MEBOL_000930, MEBOL_007481.
2. 2-Dehydro-3-deoxy-D-arabino-heptonate 7-phosphate => 3-Dehydroquinate. 2-Dehydro-3-deoxy-D-arabino-heptonate 7-phosphate <=> 3-Dehydroquinate + Orthophosphate (R03083, EC 4.2.3.4). Catalysed by 3-dehydroquinate synthase: MEBOL_006852.
3. 3-Dehydroquinate => 3-Dehydroshikimate. 3-Dehydroquinate <=> 3-Dehydroshikimate + H2O (R03084, EC 4.2.1.10). Catalysed by 3-dehydroquinate dehydratase II: MEBOL_004930.
4. 3-Dehydroshikimate => Shikimate. Reaction R02413.
5. Shikimate => Shikimate 3-phosphate. Reaction R02412.
6. Shikimate 3-phosphate => 5-O-(1-Carboxyvinyl)-3-phosphoshikimate. Phosphoenolpyruvate + Shikimate 3-phosphate <=> Orthophosphate + 5-O-(1-Carboxyvinyl)-3-phosphoshikimate (R03460, EC 2.5.1.19). Catalysed by 3-phosphoshikimate 1-carboxyvinyltransferase: MEBOL_006851.
7. 5-O-(1-Carboxyvinyl)-3-phosphoshikimate => Chorismate. 5-O-(1-Carboxyvinyl)-3-phosphoshikimate <=> Chorismate + Orthophosphate (R01714, EC 4.2.3.5). Catalysed by chorismate synthase: MEBOL_006853.

Tyrosine biosynthesis, chorismate => HPP => tyrosine (module M00025, partly present):
1. Chorismate <=> Prephenate (R01715, EC 5.4.99.5). Catalysed by chorismate mutase / prephenate dehydratase: MEBOL_000604.
2. Prephenate => 3-(4-Hydroxyphenyl)pyruvate. Prephenate + NAD+ <=> 3-(4-Hydroxyphenyl)pyruvate + CO2 + NADH + H+ (R01728, EC 1.3.1.12). Catalysed by prephenate dehydrogenase: MEBOL_004269.
3. 3-(4-Hydroxyphenyl)pyruvate => L-Tyrosine. L-Tyrosine + 2-Oxoglutarate <=> 3-(4-Hydroxyphenyl)pyruvate + L-Glutamate (R00734, EC 2.6.1.1, 2.6.1.9). Catalysed by aspartate aminotransferase: MEBOL_004017, MEBOL_007718; histidinol-phosphate aminotransferase: MEBOL_006186, MEBOL_006443.

Isoleucine biosynthesis, pyruvate => 2-oxobutanoate (module M00535, partly present):
1. Pyruvate => (R)-2-Methylmalate. Reaction R07399.
2. (R)-2-Methylmalate => 2-Methylmaleate. (R)-2-Methylmalate <=> 2-Methylmaleate + H2O (R03896, EC 4.2.1.35). Catalysed by 3-isopropylmalate/(R)-2-methylmalate dehydratase large subunit: MEBOL_000464; 3-isopropylmalate/(R)-2-methylmalate dehydratase small subunit: MEBOL_000465.
3. 2-Methylmaleate => D-erythro-3-Methylmalate. 2-Methylmaleate + H2O <=> D-erythro-3-Methylmalate (R03898, EC 4.2.1.35). Catalysed by 3-isopropylmalate/(R)-2-methylmalate dehydratase large subunit: MEBOL_000464; 3-isopropylmalate/(R)-2-methylmalate dehydratase small subunit: MEBOL_000465.
4. D-erythro-3-Methylmalate => 2-Oxobutanoate. 2-Oxobutanoate + CO2 + NADH + H+ <=> D-erythro-3-Methylmalate + NAD+ (R00994, EC 1.1.1.85). Catalysed by 3-isopropylmalate dehydrogenase: MEBOL_000466.

Further reactions:
N-Acetyl-L-citrulline => L-Citrulline. N-Acetyl-L-citrulline + H2O <=> Acetate + L-Citrulline (R09107, EC 3.5.1.16). Catalysed by acetylornithine deacetylase: MEBOL_004451, MEBOL_006308.
L-Threonine => 2-Oxobutanoate. L-Threonine <=> 2-Oxobutanoate + Ammonia (R00996, EC 4.3.1.19). Catalysed by threonine dehydratase: MEBOL_001534, MEBOL_004950.
L-Methionine => S-Adenosyl-L-methionine. Orthophosphate + Diphosphate + S-Adenosyl-L-methionine <=> ATP + L-Methionine + H2O (R00177, EC 2.5.1.6). Catalysed by S-adenosylmethionine synthetase: MEBOL_002265.
LysW-gamma-L-alpha-aminoadipyl 6-phosphate => LysW-gamma-L-alpha-aminoadipate 6-semialdehyde. LysW-gamma-L-alpha-aminoadipyl 6-phosphate + NADPH + H+ <=> LysW-gamma-L-alpha-aminoadipate 6-semialdehyde + NADP+ + Orthophosphate (R09777, EC 1.2.1.103). Catalysed by [amino group carrier protein]-6-phospho-L-2-aminoadipate/5-phospho-L-glutamate reductase: MEBOL_002073.
LysW-L-glutamyl 5-phosphate => LysW-L-glutamate 5-semialdehyde. LysW-L-glutamyl 5-phosphate + NADPH + H+ <=> LysW-L-glutamate 5-semialdehyde + NADP+ + Orthophosphate (R10931, EC 1.2.1.106). Catalysed by [amino group carrier protein]-6-phospho-L-2-aminoadipate/5-phospho-L-glutamate reductase: MEBOL_002073.
D-Fructose 6-phosphate <=> D-Fructose 1,6-bisphosphate. ATP + D-Fructose 6-phosphate <=> ADP + D-Fructose 1,6-bisphosphate (R00756, EC 2.7.1.11). Catalysed by ATP-dependent phosphofructokinase / diphosphate-dependent phosphofructokinase: MEBOL_002031, MEBOL_004692.
D-Fructose 1,6-bisphosphate <=> D-Glyceraldehyde 3-phosphate. D-Fructose 1,6-bisphosphate <=> Glycerone phosphate + D-Glyceraldehyde 3-phosphate (R01068, EC 4.1.2.13). Catalysed by fructose-bisphosphate aldolase, class I: MEBOL_007344.
Prephenate => Phenylpyruvate. Prephenate <=> Phenylpyruvate + H2O + CO2 (R01373, EC 4.2.1.51, 4.2.1.91). Catalysed by cyclohexadienyl dehydratase: MEBOL_007046; prephenate dehydratase: MEBOL_000605; chorismate mutase / prephenate dehydratase: MEBOL_000604.
Phenylpyruvate => L-Phenylalanine. L-Phenylalanine + 2-Oxoglutarate <=> Phenylpyruvate + L-Glutamate (R00694, EC 2.6.1.1, 2.6.1.9). Catalysed by aspartate aminotransferase: MEBOL_004017, MEBOL_007718; histidinol-phosphate aminotransferase: MEBOL_006186, MEBOL_006443.
L-Arogenate => L-Phenylalanine. L-Arogenate <=> L-Phenylalanine + H2O + CO2 (R00691, EC 4.2.1.51, 4.2.1.91). Catalysed by cyclohexadienyl dehydratase: MEBOL_007046; prephenate dehydratase: MEBOL_000605; chorismate mutase / prephenate dehydratase: MEBOL_000604.
D-Ribose 5-phosphate => 5-Phospho-alpha-D-ribose 1-diphosphate. ATP + D-Ribose 5-phosphate <=> AMP + 5-Phospho-alpha-D-ribose 1-diphosphate (R01049, EC 2.7.6.1). Catalysed by ribose-phosphate pyrophosphokinase: MEBOL_002843, MEBOL_005688.
3-Methyl-2-oxobutanoic acid => alpha-Isopropylmalate. alpha-Isopropylmalate + CoA <=> Acetyl-CoA + 3-Methyl-2-oxobutanoic acid + H2O (R01213, EC 2.3.3.13). Catalysed by 2-isopropylmalate synthase: MEBOL_000463.
alpha-Isopropylmalate => (2R,3S)-3-Isopropylmalate. (2R,3S)-3-Isopropylmalate <=> alpha-Isopropylmalate (R10170, EC 4.2.1.33). Catalysed by 3-isopropylmalate/(R)-2-methylmalate dehydratase large subunit: MEBOL_000464; 3-isopropylmalate/(R)-2-methylmalate dehydratase small subunit: MEBOL_000465.
(2R,3S)-3-Isopropylmalate => 4-Methyl-2-oxopentanoate. (2R,3S)-3-Isopropylmalate + NAD+ <=> 4-Methyl-2-oxopentanoate + CO2 + NADH + H+ (R10052, EC 1.1.1.85). Catalysed by 3-isopropylmalate dehydrogenase: MEBOL_000466.
L-Aspartate <=> Oxaloacetate. L-Aspartate + 2-Oxoglutarate <=> Oxaloacetate + L-Glutamate (R00355, EC 2.6.1.1). Catalysed by aspartate aminotransferase: MEBOL_004017, MEBOL_007718.
L-Aspartate => L-Asparagine. ATP + L-Aspartate + L-Glutamine + H2O <=> AMP + Diphosphate + L-Asparagine + L-Glutamate (R00578, EC 6.3.5.4). Catalysed by asparagine synthase (glutamine-hydrolysing): MEBOL_001876, MEBOL_006515, MEBOL_007650.
L-Glutamate => L-Glutamine. ATP + L-Glutamate + Ammonia <=> ADP + Orthophosphate + L-Glutamine (R00253, EC 6.3.1.2). Catalysed by glutamine synthetase: MEBOL_001287, MEBOL_002993.
L-Glutamine => L-Glutamate. 2 L-Glutamate + NADP+ <=> L-Glutamine + 2-Oxoglutarate + NADPH + H+ (R00114, EC 1.4.1.13). Catalysed by glutamate synthase (NADPH) large chain: MEBOL_001968; glutamate synthase (NADPH) small chain: MEBOL_001967.
L-Threonine <=> Glycine. L-Threonine <=> Glycine + Acetaldehyde (R00751, EC 4.1.2.48). Catalysed by threonine aldolase: MEBOL_001907, MEBOL_004978, MEBOL_007803.
Glycine <=> L-Serine. 5,10-Methylenetetrahydrofolate + Glycine + H2O <=> Tetrahydrofolate + L-Serine (R00945, EC 2.1.2.1). Catalysed by glycine hydroxymethyltransferase: MEBOL_005968.
L-Serine => Pyruvate. L-Serine <=> Pyruvate + Ammonia (R00220, EC 4.3.1.17, 4.3.1.19). Catalysed by L-serine dehydratase: MEBOL_000487; threonine dehydratase: MEBOL_001534, MEBOL_004950.
2-Oxoglutarate <=> L-Glutamate. L-Alanine + 2-Oxoglutarate <=> Pyruvate + L-Glutamate (R00258, EC 2.6.1.2). Catalysed by alanine-synthesizing transaminase: MEBOL_004278, MEBOL_004719.
(S)-1-Pyrroline-5-carboxylate => L-Proline. L-Proline + NAD+ <=> (S)-1-Pyrroline-5-carboxylate + NADH + H+ (R01248, EC 1.5.1.2). Catalysed by pyrroline-5-carboxylate reductase: MEBOL_000066.
O-Phospho-L-serine => L-Cysteine. O-Phospho-L-serine + Hydrogen sulfide <=> L-Cysteine + Orthophosphate (R07274, EC 2.5.1.47). Catalysed by cysteine synthase: MEBOL_000935, MEBOL_003654.
L-Phenylalanine => L-Tyrosine. Tetrahydrobiopterin + L-Phenylalanine + Oxygen <=> Dihydrobiopterin + L-Tyrosine + H2O (R01795, EC 1.14.16.1). Catalysed by phenylalanine-4-hydroxylase: MEBOL_003655.
L-Histidinol => L-Histidine. L-Histidinol + 2 NAD+ + H2O <=> L-Histidine + 2 NADH + 2 H+ (R01158, EC 1.1.1.23). Catalysed by histidinol dehydrogenase: MEBOL_006185.
L-Leucine <=> 4-Methyl-2-oxopentanoate. L-Leucine + 2-Oxoglutarate <=> 4-Methyl-2-oxopentanoate + L-Glutamate (R01090, EC 2.6.1.42). Catalysed by branched-chain amino acid aminotransferase: MEBOL_000187, MEBOL_003207, MEBOL_004288, MEBOL_005160.

Modules complete in this genome:
Valine/isoleucine biosynthesis, pyruvate => valine / 2-oxobutanoate => isoleucine (M00019)
Serine biosynthesis, glycerate-3P => serine (M00020)
Cysteine biosynthesis, serine => cysteine (M00021)
Tryptophan biosynthesis, chorismate => tryptophan (M00023)
Histidine biosynthesis, PRPP => histidine (M00026)
Ornithine biosynthesis, glutamate => ornithine (M00028)
Cysteine biosynthesis, homocysteine + serine => cysteine (M00338)
Citrate cycle, first carbon oxidation, oxaloacetate => 2-oxoglutarate (M00010)
Glycolysis, core module involving three-carbon compounds (M00002)
PRPP biosynthesis, ribose-5P => PRPP (M00005)
Pentose phosphate pathway, non-oxidative phase, fructose-6P => ribose-5P (M00007)
Proline biosynthesis, glutamate => proline (M00015)
Lysine biosynthesis, succinyl-DAP pathway, aspartate => lysine (M00016)
Threonine biosynthesis, aspartate => homoserine => threonine (M00018)
Isoleucine biosynthesis, threonine => 2-oxobutanoate => isoleucine (M00570)
Leucine biosynthesis, 2-oxoisovalerate => 2-oxoisocaproate (M00432)
Arginine biosynthesis, ornithine => arginine (M00844)
